# Cardiolipin Biosynthesis CL(14:1(11Z)/15:0/15:0/22:1(11Z)) (SMP0008837, PW009695)

Organism: Saccharomyces cerevisiae
Category: Metabolic

## Description
The biosynthesis of cardiolipin (CL) begins in the endoplasmic reticulum. Glycerone phosphate interacts with an NADPH resulting in the release of NADP and glycerol 3-phosphate. Glycerol 3-phosphate reacts with glycerol-3-phosphate O-acyltransferase resulting in the release of 1-acyl-sn-glycerol 3-phosphate (lysophosphatidic acid or LysoPA). The resulting compound reacts with an acyl-CoA via lysophosphatidate acyltransferase, resulting in the release of a phosphatidic acid (PA or 1,2-diacyl-sn-glycerol 3-phosphate). Phosphatidic acid is transported to the mitochondrial outer membrane. Once in, it gets transported into the mitochondrial inner membrane. The phosphatidic acid reacts with cytidine triphosphate through a phosphatidate cytidyltransferase resulting in the release of a CDP-diacylglycerol (CDP-DG). The resulting compound reacts with a glycerol 3-phosphate through a CDP-diacylglycerol-glycerol-3-phosphate 3-phosphatidyltransferase resulting in the release of cytidine monophosphate and phosphatidylglycerophosphate (PGP). PGP reacts with phosphatidylglycerophosphatase GEP4 resulting in the release of phosphatidylglycerol (PG). PG reacts with a CDP-DG through a cardiolipin synthase resulting in the release of CL and cytidine monophosphate. Cardiolipin remodelling begins with the removal of an acyl chain to form 1-monolysocardiolipin (1-MLCL) via the lipase Cld1p. This is followed by the enzyme Taz1p transferring an acyl chain from a phospholipid (e.g. phosphatidylcholine) to reform cardiolipin.

## Steps
1. Hydrogen Ion + Glycerone phosphate + NADPH => NADP + Glycerol 3-phosphate
2. (2E)-Hexadecenoyl-CoA + Glycerol 3-phosphate => Coenzyme A + 1-palmitoylglycerol 3-phosphate; catalysed by Glycerol-3-phosphate O-acyltransferase (GPT2, SCT1)
3. Palmityl-CoA + 1-palmitoylglycerol 3-phosphate => Coenzyme A + PA(14:1(11Z)/15:0); catalysed by oleoyl-CoA: lysophosphatidate acyltransferase (LOA1, ALE1, TGL4, SLC1, TGL5)
4. Transport: PA(14:1(11Z)/15:0) [Mitochondrial Outer Membrane] => PA(14:1(11Z)/15:0) [Inner Membrane]; transporter: Ups1/Mdm35p heterodimer (UPS1, MDM35)
5. Transport: PA(14:1(11Z)/15:0) [Endoplasmic Reticulum] => PA(14:1(11Z)/15:0) [Mitochondrial Outer Membrane]; transporter: ERMES COMPLEX (MMM1, MDM12, MDM10, MDM34)
6. Cytidine triphosphate + Hydrogen Ion + PA(14:1(11Z)/15:0) => CDP-DG(14:1(11Z)/15:0) + Pyrophosphate; catalysed by Phosphatidate cytidylyltransferase (CDS1, TAM41); EC 2.7.7.41
7. CDP-DG(14:1(11Z)/15:0) + Glycerol 3-phosphate => Cytidine monophosphate + PGP(16:0/16:0) + Hydrogen Ion; catalysed by CDP-diacylglycerol--glycerol-3-phosphate 3-phosphatidyltransferase (PGS1); EC 2.7.8.5
8. Water + PGP(16:0/16:0) => PG(16:0/16:0) + Phosphate; catalysed by Phosphatidylglycerophosphatase GEP4, mitochondrial (GEP4); EC 3.1.3.27
9. PG(16:0/16:0) + CDP-DG(16:0/16:0) => Cytidine monophosphate + Hydrogen Ion + CL(14:1(11Z)/15:0/15:0/22:1(11Z)); catalysed by Cardiolipin synthase (CMP-forming) (CRD1); EC 2.7.8.41
10. CL(14:1(11Z)/15:0/15:0/22:1(11Z)) => CL(14:1(11Z)/15:0/15:0/22:1(11Z)) (the change is not specified)
11. CL(14:1(11Z)/15:0/15:0/22:1(11Z)) => 1-MLCL(0:0/16:0/16:0/16:0); catalysed by lipase Cldp1 (CENPK1137D_3078)
12. 1-MLCL(0:0/16:0/16:0/16:0) => 2-MLCL(16:0/16:0/16:0/0:0)
13. 2-MLCL(16:0/16:0/16:0/0:0) => 2-MLCL(16:0/16:0/16:0/0:0) (the change is not specified)
14. 2-MLCL(16:0/16:0/16:0/0:0) => CL(14:1(11Z)/15:0/15:0/22:1(11Z)); catalysed by transacylase Taz1p (CENPK1137D_1833)

## Proteins
Glycerol-3-phosphate O-acyltransferase 2 (GPT2, P36148); Glycerol-3-phosphate O-acyltransferase 1 (SCT1, P32784); acyl-CoA:lyso-phospholipid acyltransferase (ALE1, Q08548); Probable 1-acyl-sn-glycerol-3-phosphate acyltransferase (SLC1, P33333); Lipase 4 (TGL4, P36165); Lysophosphatidic acid:oleoyl-CoA acyltransferase 1 (LOA1, Q06508); Lipase 5 (TGL5, Q12043); CDP-diacylglycerol--glycerol-3-phosphate 3-phosphatidyltransferase (PGS1, P25578); Phosphatidate cytidylyltransferase, mitochondrial (TAM41, P53230); Phosphatidylglycerophosphatase GEP4, mitochondrial (GEP4, P38812); Protein UPS1, mitochondrial (UPS1, Q05776); Mitochondrial distribution and morphology protein 34 (MDM34, P53083); Phosphatidate cytidylyltransferase (CDS1, P38221); Mitochondrial distribution and morphology protein 35 (MDM35, O60200); Maintenance of mitochondrial morphology protein 1 (MMM1, P41800); Mitochondrial distribution and morphology protein 10 (MDM10, P18409); Mitochondrial distribution and morphology protein 12 (MDM12, Q92328); Cardiolipin synthase (CMP-forming) (CRD1, Q07560); lipase Cldp1 (CENPK1137D_3078, N1P9W4); transacylase Taz1p (CENPK1137D_1833, N1NWI7)

## Metabolites
(2E)-Hexadecenoyl-CoA; 1-MLCL(0:0/16:0/16:0/16:0); 1-palmitoylglycerol 3-phosphate; 2-MLCL(16:0/16:0/16:0/0:0); CDP-DG(14:1(11Z)/15:0); CDP-DG(16:0/16:0); CL(14:1(11Z)/15:0/15:0/22:1(11Z)); Coenzyme A; Cytidine monophosphate; Cytidine triphosphate; Glycerol 3-phosphate; Glycerone phosphate; Hydrogen Ion; NADP; NADPH; PA(14:1(11Z)/15:0); PG(16:0/16:0); PGP(16:0/16:0); Palmityl-CoA; Phosphate; Pyrophosphate; Water